Organism: Mus musculus
Category: Metabolic

## Description
A triglyceride (TG, triacylglycerol, TAG, or triacylglyceride) is an ester derived from glycerol and three fatty acids. Triglycerides are the main constituents of body fat in humans and other animals, as well as vegetable fat. They are also present in the blood to enable the bidirectional transference of adipose fat and blood glucose from the liver, and are a major component of human skin oils (Wikipedia). De novo biosynthesis of triglycerides is also known as the phosphatidic acid pathway, and it is mainly associated with the liver and adipose tissue. All membrane-localized enzymes are coloured dark green in the image. First, dihydroxyacetone phosphate (or glycerone phosphate) from glycolysis is used by the cytosolic enzyme glycerol-3-phosphate dehydrogenase [NAD(+)] to synthesize sn-glycerol 3-phosphate. Second, the mitochondrial outer membrane enzyme glycerol-3-phosphate acyltransferase esterifies an acyl-group to the sn-1 position of sn-glycerol 3-phosphate to form 1-acyl-sn-glycerol 3-phosphate (lysophosphatidic acid or LPA). The next three steps are localized to the endoplasmic reticulum membrane. The enzyme 1-acyl-sn-glycerol-3-phosphate acyltransferase converts LPA into phosphatidic acid (1,2-diacyl-sn-glycerol 3-phosphate) by esterifying an acyl-group to the sn-2 position of the glycerol backbone. Next, magnesium-dependent phosphatidate phosphatase catalyzes the conversion of phosphatidic acid into diacylglycerol. Last, the enzyme diacylglycerol O-acyltransferase synthesizes triacylglycerol from diacylglycerol and a fatty acyl-CoA.

## Proteins
Diacylglycerol O-acyltransferase 1 (Dgat1, Q9Z2A7); Glycerol-3-phosphate acyltransferase 1, mitochondrial (Gpam, Q61586); Phosphatidate phosphatase LPIN1 (Lpin1, Q91ZP3); 1-acyl-sn-glycerol-3-phosphate acyltransferase beta (Agpat2, Q8K3K7); Glycerol-3-phosphate dehydrogenase [NAD(+)], cytoplasmic (Gpd1, P13707)

## Metabolites
Coenzyme A; DG(20:4(8Z,11Z,14Z,17Z)/22:0/0:0); Dihydroxyacetone phosphate; Docosanoyl-CoA; Eicosatetraenoyl-CoA; Glycerol 3-phosphate; Hydrogen Ion; LPA(20:4(8Z,11Z,14Z,17Z)/0:0); NAD; NADH; Nervonoyl-CoA; PA(20:4(8Z,11Z,14Z,17Z)/22:0); Phosphate; TG(20:4(8Z,11Z,14Z,17Z)/22:0/24:1(15Z)); Water

## Reactions and transport
1. NADH + Dihydroxyacetone phosphate + Hydrogen Ion => NAD + Glycerol 3-phosphate; catalysed by Glycerol-3-phosphate dehydrogenase [NAD(+)], cytoplasmic (Gpd1)
2. Eicosatetraenoyl-CoA + Glycerol 3-phosphate => Coenzyme A + LPA(20:4(8Z,11Z,14Z,17Z)/0:0); catalysed by Glycerol-3-phosphate acyltransferase 1, mitochondrial (Gpam)
3. Transport: LPA(20:4(8Z,11Z,14Z,17Z)/0:0) [Mitochondrial Outer Membrane] => LPA(20:4(8Z,11Z,14Z,17Z)/0:0) [Endoplasmic Reticulum Membrane]
4. LPA(20:4(8Z,11Z,14Z,17Z)/0:0) + Docosanoyl-CoA => Coenzyme A + PA(20:4(8Z,11Z,14Z,17Z)/22:0); catalysed by 1-acyl-sn-glycerol-3-phosphate acyltransferase beta (Agpat2)
5. PA(20:4(8Z,11Z,14Z,17Z)/22:0) + Water => DG(20:4(8Z,11Z,14Z,17Z)/22:0/0:0) + Phosphate; catalysed by Phosphatidate phosphatase LPIN1 (Lpin1)
6. Nervonoyl-CoA + DG(20:4(8Z,11Z,14Z,17Z)/22:0/0:0) => TG(20:4(8Z,11Z,14Z,17Z)/22:0/24:1(15Z)) + Coenzyme A; catalysed by Diacylglycerol O-acyltransferase 1 (Dgat1)

## Linked pathways
Glycolysis via Dihydroxyacetone phosphate

## References
PMID 8944226

Pathway: De Novo Triacylglycerol Biosynthesis TG(20:4(8Z,11Z,14Z,17Z)/22:0/24:1(15Z)) (SMP0068147, PW069157)